Metabolic pathways - Lottia gigantea (owl limpet) (part 7 of 11)
KEGG pathway lgi01100
Organism: Lottia gigantea (owl limpet) (Eukaryotes > Animals > other Protostomes > Mollusks)
Projected from a reference pathway through KEGG orthologs, so not all of it need apply to this organism.

[Further reactions]
Propanoyl-CoA <=> Enzyme N6-(S-propyldihydrolipoyl)lysine. Propanoyl-CoA + Enzyme N6-(dihydrolipoyl)lysine <=> CoA + Enzyme N6-(S-propyldihydrolipoyl)lysine (R10998, EC 2.3.1.168). Catalysed by 2-oxoisovalerate dehydrogenase E2 component (dihydrolipoyl transacylase): LOTGIDRAFT_120617.
L-Glutamate <=> L-Glutamine. L-Glutamine + H2O <=> L-Glutamate + Ammonia (R00256, EC 3.5.1.2, 6.3.5.5). Catalysed by glutaminase: LOTGIDRAFT_133855; carbamoyl-phosphate synthase / aspartate carbamoyltransferase / dihydroorotase: LOTGIDRAFT_190512.
2-Oxoglutaramate <=> 2-Oxoglutarate. 2-Oxoglutaramate + H2O <=> 2-Oxoglutarate + Ammonia (R00269, EC 3.5.1.3). Catalysed by omega-amidase: LOTGIDRAFT_179029.
L-Glutamate <=> (S)-1-Pyrroline-5-carboxylate. (S)-1-Pyrroline-5-carboxylate + NAD+ + 2 H2O <=> L-Glutamate + NADH + H+ (R00707, EC 1.2.1.88). Catalysed by 1-pyrroline-5-carboxylate dehydrogenase: LOTGIDRAFT_161287.
2-Oxoglutarate <=> L-Glutamate. L-Glutamate + NAD+ + H2O <=> 2-Oxoglutarate + Ammonia + NADH + H+ (R00243, EC 1.4.1.3). Catalysed by glutamate dehydrogenase (NAD(P)+): LOTGIDRAFT_177468.
Glyoxylate <=> Glycolate. Glycolate + NADP+ <=> Glyoxylate + NADPH + H+ (R00465, EC 1.1.1.79). Catalysed by glyoxylate/hydroxypyruvate reductase: LOTGIDRAFT_113208, LOTGIDRAFT_125448, LOTGIDRAFT_177834, LOTGIDRAFT_234402, LOTGIDRAFT_74222.
Glyoxylate <=> (4R)-4-Hydroxy-2-oxoglutarate. (4R)-4-Hydroxy-2-oxoglutarate <=> Pyruvate + Glyoxylate (R00471, EC 4.1.3.16). Catalysed by 4-hydroxy-2-oxoglutarate aldolase: LOTGIDRAFT_211287.
(4R)-4-Hydroxy-2-oxoglutarate <=> L-erythro-4-Hydroxyglutamate. L-erythro-4-Hydroxyglutamate + 2-Oxoglutarate <=> (4R)-4-Hydroxy-2-oxoglutarate + L-Glutamate (R05052, EC 2.6.1.1). Catalysed by aspartate aminotransferase, cytoplasmic: LOTGIDRAFT_207558, LOTGIDRAFT_231665; aspartate aminotransferase, mitochondrial: LOTGIDRAFT_217673.
L-erythro-4-Hydroxyglutamate <=> L-1-Pyrroline-3-hydroxy-5-carboxylate. L-1-Pyrroline-3-hydroxy-5-carboxylate + NAD+ + 2 H2O <=> L-erythro-4-Hydroxyglutamate + NADH + H+ (R04444, EC 1.2.1.88). Catalysed by 1-pyrroline-5-carboxylate dehydrogenase: LOTGIDRAFT_161287.
L-erythro-4-Hydroxyglutamate <=> L-1-Pyrroline-3-hydroxy-5-carboxylate. L-1-Pyrroline-3-hydroxy-5-carboxylate + NADP+ + 2 H2O <=> L-erythro-4-Hydroxyglutamate + NADPH + H+ (R04445, EC 1.2.1.88). Catalysed by 1-pyrroline-5-carboxylate dehydrogenase: LOTGIDRAFT_161287.
L-erythro-4-Hydroxyglutamate <=> L-4-Hydroxyglutamate semialdehyde. L-erythro-4-Hydroxyglutamate + NADH + H+ <=> L-4-Hydroxyglutamate semialdehyde + NAD+ + H2O (R05051, EC 1.2.1.88). Catalysed by 1-pyrroline-5-carboxylate dehydrogenase: LOTGIDRAFT_161287.
L-Serine + Glyoxylate <=> Glycine + Hydroxypyruvate. L-Serine + Pyruvate <=> Hydroxypyruvate + L-Alanine (R00585, EC 2.6.1.51). Catalysed by alanine-glyoxylate transaminase / serine-glyoxylate transaminase / serine-pyruvate transaminase: LOTGIDRAFT_134376.
Pyridoxine <=> Pyridoxine phosphate. ATP + Pyridoxine <=> ADP + Pyridoxine phosphate (R01909, EC 2.7.1.35). Catalysed by pyridoxine kinase: LOTGIDRAFT_144857.
Pyridoxine <=> Pyridoxine phosphate. Pyridoxine + Orthophosphate <=> Pyridoxine phosphate + H2O (R01911, EC 3.1.3.74). Catalysed by pyridoxal phosphate phosphatase PHOSPHO2: LOTGIDRAFT_136443.
Hydroxypyruvate <=> 2-Hydroxy-3-oxopropanoate (R01394, EC 5.3.1.22). Catalysed by hydroxypyruvate isomerase: LOTGIDRAFT_218771.
Glycine <=> L-2-Amino-3-oxobutanoic acid. Acetyl-CoA + Glycine <=> CoA + L-2-Amino-3-oxobutanoic acid (R00371, EC 2.3.1.29). Catalysed by glycine C-acetyltransferase: LOTGIDRAFT_207612.
Glycine <=> L-Threonine. L-Threonine <=> Glycine + Acetaldehyde (R00751, EC 4.1.2.48). Catalysed by threonine aldolase: LOTGIDRAFT_154302.
L-Threonine <=> L-2-Amino-3-oxobutanoic acid. L-Threonine + NAD+ <=> L-2-Amino-3-oxobutanoic acid + NADH + H+ (R01465, EC 1.1.1.103). Catalysed by threonine 3-dehydrogenase: LOTGIDRAFT_177130.
D-Aspartate <=> Oxaloacetate. D-Aspartate + H2O + Oxygen <=> Oxaloacetate + Ammonia + Hydrogen peroxide (R00359, EC 1.4.3.1). Catalysed by D-aspartate oxidase: LOTGIDRAFT_120886, LOTGIDRAFT_166093.
Acetate <=> Acetyl adenylate. ATP + Acetate <=> Diphosphate + Acetyl adenylate (R00316, EC 6.2.1.1). Catalysed by acetyl-CoA synthetase: LOTGIDRAFT_128665, LOTGIDRAFT_215669.
Acetyl adenylate <=> Acetyl-CoA. Acetyl adenylate + CoA <=> AMP + Acetyl-CoA (R00236, EC 6.2.1.1). Catalysed by acetyl-CoA synthetase: LOTGIDRAFT_128665, LOTGIDRAFT_215669.
Acetaldehyde <=> Acetate. Acetaldehyde + NAD+ + H2O <=> Acetate + NADH + H+ (R00710, EC 1.2.1.3). Catalysed by aldehyde dehydrogenase (NAD+): LOTGIDRAFT_177987, LOTGIDRAFT_216152; aldehyde dehydrogenase family 9 member A1: LOTGIDRAFT_139335; aldehyde dehydrogenase family 7 member A1: LOTGIDRAFT_112613.
Pyruvate <=> (R)-Lactate. (R)-Lactate + 2 Ferricytochrome c <=> Pyruvate + 2 Ferrocytochrome c + 2 H+ (R00197, EC 1.1.2.4). Catalysed by D-lactate dehydrogenase (cytochrome): LOTGIDRAFT_229861.
Acetyl phosphate <=> Acetate. Acetyl phosphate + H2O <=> Acetate + Orthophosphate (R00317, EC 3.6.1.7). Catalysed by acylphosphatase: LOTGIDRAFT_139442, LOTGIDRAFT_197158.
Pyruvate <=> Acetyl-CoA. Pyruvate + CoA + NAD+ <=> Acetyl-CoA + CO2 + NADH + H+ (R00209, EC 1.2.1.104). Catalysed by pyruvate dehydrogenase E1 component subunit alpha: LOTGIDRAFT_201812; pyruvate dehydrogenase E1 component subunit beta: LOTGIDRAFT_226825; dihydrolipoyl dehydrogenase: LOTGIDRAFT_219043; pyruvate dehydrogenase E2 component (dihydrolipoyllysine-residue acetyltransferase): LOTGIDRAFT_137484.
Pyruvate <=> L-Cysteine. L-Cysteine + H2O <=> Hydrogen sulfide + Pyruvate + Ammonia (R00782, EC 4.4.1.1, 4.4.1.13). Catalysed by kynurenine---oxoglutarate transaminase / cysteine-S-conjugate beta-lyase / glutamine---phenylpyruvate transaminase: LOTGIDRAFT_146236, LOTGIDRAFT_213992, LOTGIDRAFT_214715; cystathionine gamma-lyase: LOTGIDRAFT_216813.
L-Cystine <=> Thiocysteine. L-Cystine + H2O <=> Pyruvate + Ammonia + Thiocysteine (R02408, EC 4.4.1.1, 4.4.1.13). Catalysed by kynurenine---oxoglutarate transaminase / cysteine-S-conjugate beta-lyase / glutamine---phenylpyruvate transaminase: LOTGIDRAFT_146236, LOTGIDRAFT_213992, LOTGIDRAFT_214715; cystathionine gamma-lyase: LOTGIDRAFT_216813.
L-Cysteate <=> 3-Sulfopyruvate. L-Cysteate + 2-Oxoglutarate <=> 3-Sulfopyruvate + L-Glutamate (R02433, EC 2.6.1.1). Catalysed by aspartate aminotransferase, cytoplasmic: LOTGIDRAFT_207558, LOTGIDRAFT_231665; aspartate aminotransferase, mitochondrial: LOTGIDRAFT_217673.
Pyruvate <=> Mercaptopyruvate. Mercaptopyruvate + Thioredoxin <=> Hydrogen sulfide + Pyruvate + Thioredoxin disulfide (R03105, EC 2.8.1.2). Catalysed by thiosulfate/3-mercaptopyruvate sulfurtransferase: LOTGIDRAFT_115146, LOTGIDRAFT_218175, LOTGIDRAFT_237288.
D-Cysteine <=> Pyruvate. D-Cysteine + H2O <=> Hydrogen sulfide + Ammonia + Pyruvate (R01874, EC 4.4.1.15). Catalysed by D-cysteine desulfhydrase: LOTGIDRAFT_175080.
3-Sulfinylpyruvate <=> 3-Sulfino-L-alanine. 3-Sulfino-L-alanine + 2-Oxoglutarate <=> 3-Sulfinylpyruvate + L-Glutamate (R02619, EC 2.6.1.1). Catalysed by aspartate aminotransferase, cytoplasmic: LOTGIDRAFT_207558, LOTGIDRAFT_231665; aspartate aminotransferase, mitochondrial: LOTGIDRAFT_217673.
3-Sulfino-L-alanine <=> L-Cysteine. L-Cysteine + Oxygen <=> 3-Sulfino-L-alanine (R00893, EC 1.13.11.20). Catalysed by cysteine dioxygenase: LOTGIDRAFT_204525.
L-Cysteine + [Enzyme]-cysteine <=> [Enzyme]-S-sulfanylcysteine. [Enzyme]-cysteine + L-Cysteine <=> [Enzyme]-S-sulfanylcysteine + L-Alanine (R07460, EC 2.8.1.7). Catalysed by cysteine desulfurase: LOTGIDRAFT_211436.
3-Sulfino-L-alanine <=> Hypotaurine. 3-Sulfino-L-alanine <=> Hypotaurine + CO2 (R02466, EC 4.1.1.15, 4.1.1.29). Catalysed by glutamate decarboxylase: LOTGIDRAFT_115956; sulfinoalanine decarboxylase / aspartate 1-decarboxylase: LOTGIDRAFT_127363, LOTGIDRAFT_160336, LOTGIDRAFT_188515, LOTGIDRAFT_192210.
Taurine <=> L-Cysteate. L-Cysteate <=> Taurine + CO2 (R01682, EC 4.1.1.15, 4.1.1.29). Catalysed by glutamate decarboxylase: LOTGIDRAFT_115956; sulfinoalanine decarboxylase / aspartate 1-decarboxylase: LOTGIDRAFT_127363, LOTGIDRAFT_160336, LOTGIDRAFT_188515, LOTGIDRAFT_192210.
Hypotaurine <=> Taurine. Hypotaurine + NADPH + H+ + Oxygen <=> Taurine + NADP+ + H2O (R12959, EC 1.8.1.-). Catalysed by dimethylaniline monooxygenase (N-oxide forming) / hypotaurine monooxygenase: LOTGIDRAFT_172967, LOTGIDRAFT_214741, LOTGIDRAFT_221976.
Mercaptopyruvate <=> L-Cysteine. L-Cysteine + 2-Oxoglutarate <=> Mercaptopyruvate + Glutamate (R00896, EC 2.6.1.1). Catalysed by aspartate aminotransferase, cytoplasmic: LOTGIDRAFT_207558, LOTGIDRAFT_231665; aspartate aminotransferase, mitochondrial: LOTGIDRAFT_217673.
Phosphoenolpyruvate <=> Pyruvate. Nucleoside triphosphate + Pyruvate <=> NDP + Phosphoenolpyruvate (R02320, EC 2.7.1.40). Catalysed by pyruvate kinase: LOTGIDRAFT_199626, LOTGIDRAFT_217490.
2-Oxoglutarate <=> Succinyl-CoA. 2-Oxoglutarate + CoA + NAD+ <=> Succinyl-CoA + CO2 + NADH + H+ (R08549, EC 1.2.1.105). Catalysed by 2-oxoglutarate dehydrogenase E1 component: LOTGIDRAFT_174449, LOTGIDRAFT_228933; dihydrolipoyl dehydrogenase: LOTGIDRAFT_219043; 2-oxoglutarate dehydrogenase E2 component (dihydrolipoamide succinyltransferase): LOTGIDRAFT_154916, LOTGIDRAFT_177527.
D-Glutamate <=> D-Glutamine. D-Glutamine + H2O <=> D-Glutamate + Ammonia (R01579, EC 3.5.1.2). Catalysed by glutaminase: LOTGIDRAFT_133855.
trans,trans-Farnesyl diphosphate <=> Squalene. 2 trans,trans-Farnesyl diphosphate + NADPH + H+ <=> Squalene + 2 Diphosphate + NADP+ (R06223, EC 2.5.1.21). Catalysed by farnesyl-diphosphate farnesyltransferase: LOTGIDRAFT_56072.
Lanosterol <=> 4,4-Dimethyl-5alpha-cholesta-8,14,24-trien-3beta-ol. Lanosterol + 6 Reduced ferredoxin + 6 H+ + 3 Oxygen <=> 4,4-Dimethyl-5alpha-cholesta-8,14,24-trien-3beta-ol + Formate + 6 Oxidized ferredoxin + 4 H2O (R12323, EC 1.14.15.36). Catalysed by sterol 14alpha-demethylase: LOTGIDRAFT_108695.
Zymosterol <=> 5alpha-Cholesta-7,24-dien-3beta-ol (R04804, EC 5.3.3.5). Catalysed by cholestenol Delta-isomerase: LOTGIDRAFT_188540.
Desmosterol <=> Cholesterol. Cholesterol + NADP+ <=> Desmosterol + H+ + NADPH (R01457, EC 1.3.1.72). Catalysed by Delta24-sterol reductase: LOTGIDRAFT_125011.
7-Dehydrodesmosterol <=> 7-Dehydrocholesterol. 7-Dehydrodesmosterol + NADPH + H+ <=> 7-Dehydrocholesterol + NADP+ (R07507, EC 1.3.1.72). Catalysed by Delta24-sterol reductase: LOTGIDRAFT_125011.
Lathosterol <=> 5alpha-Cholesta-7,24-dien-3beta-ol. Lathosterol + NADP+ <=> 5alpha-Cholesta-7,24-dien-3beta-ol + NADPH + H+ (R05703, EC 1.3.1.72). Catalysed by Delta24-sterol reductase: LOTGIDRAFT_125011.
2-Methylpropanoyl-CoA <=> 2-Methylprop-2-enoyl-CoA. 2-Methylpropanoyl-CoA + Acceptor <=> 2-Methylprop-2-enoyl-CoA + Reduced acceptor (R02661, EC 1.3.8.1, 1.3.8.5, 1.3.8.7, 1.3.99.-). Catalysed by butyryl-CoA dehydrogenase: LOTGIDRAFT_131888; acyl-CoA dehydrogenase: LOTGIDRAFT_190317; short-chain 2-methylacyl-CoA dehydrogenase: LOTGIDRAFT_235352; isobutyryl-CoA dehydrogenase: LOTGIDRAFT_229142.
2-Methylprop-2-enoyl-CoA <=> (S)-3-Hydroxyisobutyryl-CoA. 2-Methylprop-2-enoyl-CoA + H2O <=> (S)-3-Hydroxyisobutyryl-CoA (R04224, EC 4.2.1.17). Catalysed by enoyl-CoA hydratase: LOTGIDRAFT_229152; enoyl-CoA hydratase / 3-hydroxyacyl-CoA dehydrogenase / 3,2-trans-enoyl-CoA isomerase: LOTGIDRAFT_202473; enoyl-CoA hydratase / long-chain 3-hydroxyacyl-CoA dehydrogenase: LOTGIDRAFT_112349.
(S)-3-Hydroxyisobutyryl-CoA <=> (S)-3-Hydroxyisobutyrate. (S)-3-Hydroxyisobutyryl-CoA + H2O <=> CoA + (S)-3-Hydroxyisobutyrate (R05064, EC 3.1.2.4). Catalysed by 3-hydroxyisobutyryl-CoA hydrolase: LOTGIDRAFT_177835.
(S)-3-Hydroxyisobutyrate <=> (S)-Methylmalonate semialdehyde. (S)-3-Hydroxyisobutyrate + NAD+ <=> (S)-Methylmalonate semialdehyde + NADH + H+ (R05066, EC 1.1.1.31). Catalysed by 3-hydroxyisobutyrate dehydrogenase: LOTGIDRAFT_164490.
(S)-Methylmalonate semialdehyde <=> Propanoyl-CoA. (S)-Methylmalonate semialdehyde + CoA + NAD+ <=> Propanoyl-CoA + CO2 + NADH + H+ (R00935, EC 1.2.1.27). Catalysed by malonate-semialdehyde dehydrogenase (acetylating) / methylmalonate-semialdehyde dehydrogenase: LOTGIDRAFT_194671.
(S)-Methylmalonate semialdehyde <=> Methylmalonate. (S)-Methylmalonate semialdehyde + NAD+ + H2O <=> Methylmalonate + NADH + H+ (R03869, EC 1.2.1.3). Catalysed by aldehyde dehydrogenase (NAD+): LOTGIDRAFT_177987, LOTGIDRAFT_216152; aldehyde dehydrogenase family 9 member A1: LOTGIDRAFT_139335; aldehyde dehydrogenase family 7 member A1: LOTGIDRAFT_112613.
(S)-Methylmalonate semialdehyde <=> L-3-Aminoisobutanoate. L-3-Aminoisobutanoate + 2-Oxoglutarate <=> (S)-Methylmalonate semialdehyde + L-Glutamate (R04188, EC 2.6.1.22). Catalysed by 4-aminobutyrate aminotransferase / (S)-3-amino-2-methylpropionate transaminase: LOTGIDRAFT_156617.
2-Methylpropanoyl-CoA <=> [Dihydrolipoyllysine-residue (2-methylpropanoyl)transferase] S-(2-methylpropanoyl)dihydrolipoyllysine. 2-Methylpropanoyl-CoA + Enzyme N6-(dihydrolipoyl)lysine <=> CoA + [Dihydrolipoyllysine-residue (2-methylpropanoyl)transferase] S-(2-methylpropanoyl)dihydrolipoyllysine (R02662, EC 2.3.1.168). Catalysed by 2-oxoisovalerate dehydrogenase E2 component (dihydrolipoyl transacylase): LOTGIDRAFT_120617.
(9Z,12Z,15Z)-Octadecatrienoic acid <=> Phosphatidylcholine. Phosphatidylcholine + H2O <=> 1-Acyl-sn-glycero-3-phosphocholine + (9Z,12Z,15Z)-Octadecatrienoic acid (R07859, EC 3.1.1.4). Catalysed by secretory phospholipase A2: LOTGIDRAFT_135845, LOTGIDRAFT_222658, LOTGIDRAFT_54531; phospholipase B1, membrane-associated: LOTGIDRAFT_111188; cytosolic phospholipase A2: LOTGIDRAFT_52500; HRAS-like suppressor 3: LOTGIDRAFT_162789, LOTGIDRAFT_169625.
Phosphatidylcholine <=> Phosphatidate. Phosphatidylcholine + H2O <=> Phosphatidate + Choline (R01310, EC 3.1.4.4). Catalysed by phospholipase D1/2: LOTGIDRAFT_222671; phospholipase D3/4: LOTGIDRAFT_119020.
Phosphatidylcholine <=> Phosphatidylserine. Phosphatidylcholine + L-Serine <=> Phosphatidylserine + Choline (R07377). Catalysed by phosphatidylserine synthase 1: LOTGIDRAFT_130060.
(9Z,12Z,15Z)-Octadecatrienoic acid <=> Phosphatidylcholine. Phosphatidylcholine + H2O <=> 2-Acyl-sn-glycero-3-phosphocholine + (9Z,12Z,15Z)-Octadecatrienoic acid (R07860, EC 3.1.1.32). Catalysed by HRAS-like suppressor 3: LOTGIDRAFT_162789, LOTGIDRAFT_169625.
Phenylpyruvate <=> 2-Hydroxyphenylacetate. Phenylpyruvate + Oxygen <=> 2-Hydroxyphenylacetate + CO2 (R01372, EC 1.13.11.27). Catalysed by 4-hydroxyphenylpyruvate dioxygenase: LOTGIDRAFT_214078.
Phenylpyruvate <=> 2-Hydroxy-3-phenylpropenoate (R01378, EC 5.3.2.1). Catalysed by phenylpyruvate tautomerase: LOTGIDRAFT_176471, LOTGIDRAFT_231585.
2-Phenylacetamide <=> Phenylacetic acid. 2-Phenylacetamide + H2O <=> Phenylacetic acid + Ammonia (R02540, EC 3.5.1.4). Catalysed by amidase: LOTGIDRAFT_225908.
3-Fumarylpyruvate <=> Fumarate + Pyruvate. 3-Fumarylpyruvate + H2O <=> Fumarate + Pyruvate (R01085, EC 3.7.1.5). Catalysed by acylpyruvate hydrolase: LOTGIDRAFT_146453, LOTGIDRAFT_190106, LOTGIDRAFT_190107.
L-Phenylalanine <=> Phenethylamine. L-Phenylalanine <=> Phenethylamine + CO2 (R00699, EC 4.1.1.28). Catalysed by aromatic-L-amino-acid/L-tryptophan decarboxylase: LOTGIDRAFT_181541, LOTGIDRAFT_201667.
L-Phenylalanine <=> L-Tyrosine. Tetrahydrobiopterin + L-Phenylalanine + Oxygen <=> Dihydrobiopterin + L-Tyrosine + H2O (R01795, EC 1.14.16.1). Catalysed by phenylalanine-4-hydroxylase: LOTGIDRAFT_161772, LOTGIDRAFT_161773.
3-(4-Hydroxyphenyl)pyruvate <=> 2-Hydroxy-3-(4-hydroxyphenyl)propenoate (R03342, EC 5.3.2.1). Catalysed by phenylpyruvate tautomerase: LOTGIDRAFT_176471, LOTGIDRAFT_231585.
Mandelonitrile <=> Prunasin. Prunasin + H2O <=> Mandelonitrile + D-Glucose (R02558, EC 3.2.1.21). Catalysed by beta-glucosidase: LOTGIDRAFT_154010, LOTGIDRAFT_154011, LOTGIDRAFT_154014, LOTGIDRAFT_154720, LOTGIDRAFT_157123, LOTGIDRAFT_157667, LOTGIDRAFT_162552, LOTGIDRAFT_166876, LOTGIDRAFT_168369, LOTGIDRAFT_193829, LOTGIDRAFT_209868, LOTGIDRAFT_216125, LOTGIDRAFT_228908, LOTGIDRAFT_228909, LOTGIDRAFT_228910, LOTGIDRAFT_228911, LOTGIDRAFT_236077, LOTGIDRAFT_236081, LOTGIDRAFT_239741.
Prunasin <=> Amygdalin. Prunasin + D-Glucose <=> Amygdalin + H2O (R02985, EC 3.2.1.21). Catalysed by beta-glucosidase: LOTGIDRAFT_154010, LOTGIDRAFT_154011, LOTGIDRAFT_154014, LOTGIDRAFT_154720, LOTGIDRAFT_157123, LOTGIDRAFT_157667, LOTGIDRAFT_162552, LOTGIDRAFT_166876, LOTGIDRAFT_168369, LOTGIDRAFT_193829, LOTGIDRAFT_209868, LOTGIDRAFT_216125, LOTGIDRAFT_228908, LOTGIDRAFT_228909, LOTGIDRAFT_228910, LOTGIDRAFT_228911, LOTGIDRAFT_236077, LOTGIDRAFT_236081, LOTGIDRAFT_239741.
Caffeate <=> Caffeoyl-CoA. ATP + Caffeate + CoA <=> AMP + Diphosphate + Caffeoyl-CoA (R01943, EC 6.2.1.12). Catalysed by 4-coumarate--CoA ligase: LOTGIDRAFT_161633, LOTGIDRAFT_221356, LOTGIDRAFT_232607.
Quercetin <=> Isoquercitrin. Isoquercitrin + H2O <=> Quercetin + beta-D-Glucose (R13065, EC 3.2.1.21). Catalysed by beta-glucosidase: LOTGIDRAFT_154010, LOTGIDRAFT_154011, LOTGIDRAFT_154014, LOTGIDRAFT_154720, LOTGIDRAFT_157123, LOTGIDRAFT_157667, LOTGIDRAFT_162552, LOTGIDRAFT_166876, LOTGIDRAFT_168369, LOTGIDRAFT_193829, LOTGIDRAFT_209868, LOTGIDRAFT_216125, LOTGIDRAFT_228908, LOTGIDRAFT_228909, LOTGIDRAFT_228910, LOTGIDRAFT_228911, LOTGIDRAFT_236077, LOTGIDRAFT_236081, LOTGIDRAFT_239741.
Ferulate <=> Feruloyl-CoA. ATP + Ferulate + CoA <=> AMP + Diphosphate + Feruloyl-CoA (R02194, EC 6.2.1.12). Catalysed by 4-coumarate--CoA ligase: LOTGIDRAFT_161633, LOTGIDRAFT_221356, LOTGIDRAFT_232607.
Sinapate <=> Sinapoyl-CoA. ATP + Sinapate + CoA <=> AMP + Diphosphate + Sinapoyl-CoA (R02221, EC 6.2.1.12). Catalysed by 4-coumarate--CoA ligase: LOTGIDRAFT_161633, LOTGIDRAFT_221356, LOTGIDRAFT_232607.
5-Hydroxyferulic acid <=> 5-Hydroxyferuloyl-CoA. 5-Hydroxyferulic acid + CoA + ATP <=> 5-Hydroxyferuloyl-CoA + AMP + Diphosphate (R06583, EC 6.2.1.12). Catalysed by 4-coumarate--CoA ligase: LOTGIDRAFT_161633, LOTGIDRAFT_221356, LOTGIDRAFT_232607.
4-Coumaryl alcohol <=> p-Hydroxyphenyl lignin (R04007, EC 1.11.1.7). Catalysed by peroxiredoxin 6: LOTGIDRAFT_225601.
Coniferyl alcohol <=> Guaiacyl lignin (R02596, EC 1.11.1.7). Catalysed by peroxiredoxin 6: LOTGIDRAFT_225601.
Sinapyl alcohol <=> Syringyl lignin (R03919, EC 1.11.1.7). Catalysed by peroxiredoxin 6: LOTGIDRAFT_225601.
cis-Aconitate <=> Itaconate. cis-Aconitate <=> Itaconate + CO2 (R02243, EC 4.1.1.6). Catalysed by aconitate decarboxylase: LOTGIDRAFT_232322.
2,3-Bisphospho-D-glycerate <=> 2-Phospho-D-glycerate. 2,3-Bisphospho-D-glycerate + H2O <=> 2-Phospho-D-glycerate + Orthophosphate (R09532, EC 3.1.3.80). Catalysed by multiple inositol-polyphosphate phosphatase / 2,3-bisphosphoglycerate 3-phosphatase: LOTGIDRAFT_110384.
D-Ribulose 5-phosphate <=> D-Ribulose. ATP + D-Ribulose <=> ADP + D-Ribulose 5-phosphate (R01526, EC 2.7.1.47). Catalysed by D-ribulokinase: LOTGIDRAFT_206429.
GMP <=> GDP. GDP + H2O <=> GMP + Orthophosphate (R00328, EC 3.6.1.5, 3.6.1.6). Catalysed by apyrase: LOTGIDRAFT_114621; ectonucleoside triphosphate diphosphohydrolase 4: LOTGIDRAFT_123541.
GDP <=> GTP. GTP + H2O <=> GDP + Orthophosphate (R00335, EC 3.6.1.5). Catalysed by apyrase: LOTGIDRAFT_114621.
Guanosine 3',5'-bis(diphosphate) <=> GDP. Guanosine 3',5'-bis(diphosphate) + H2O <=> GDP + Diphosphate (R00336, EC 3.1.7.2). Catalysed by guanosine-3',5'-bis(diphosphate) 3'-pyrophosphohydrolase: LOTGIDRAFT_172328.
GDP <=> GTP. GTP + Pyruvate <=> GDP + Phosphoenolpyruvate (R00430, EC 2.7.1.40). Catalysed by pyruvate kinase: LOTGIDRAFT_199626, LOTGIDRAFT_217490.
GTP <=> 3',5'-Cyclic GMP. GTP <=> 3',5'-Cyclic GMP + Diphosphate (R00434, EC 4.6.1.1, 4.6.1.2). Catalysed by guanylate cyclase, other: LOTGIDRAFT_104058, LOTGIDRAFT_108278, LOTGIDRAFT_221869, LOTGIDRAFT_236119, LOTGIDRAFT_91228; adenylate cyclase 1: LOTGIDRAFT_141290; adenylate cyclase 2: LOTGIDRAFT_115371; adenylate cyclase 5: LOTGIDRAFT_135033; adenylate cyclase 9: LOTGIDRAFT_136233; guanylate cyclase soluble subunit alpha: LOTGIDRAFT_111288; guanylate cyclase soluble subunit beta: LOTGIDRAFT_111502, LOTGIDRAFT_119983, LOTGIDRAFT_129572, LOTGIDRAFT_142368; guanylate cyclase 2F: LOTGIDRAFT_109732; atrial natriuretic peptide receptor 1: LOTGIDRAFT_140809, LOTGIDRAFT_153062; atrial natriuretic peptide receptor 2: LOTGIDRAFT_104429.
3',5'-Cyclic GMP <=> GMP. 3',5'-Cyclic GMP + H2O <=> GMP (R01234, EC 3.1.4.17, 3.1.4.35). Catalysed by dual 3',5'-cyclic-AMP and -GMP phosphodiesterase 11: LOTGIDRAFT_156431, LOTGIDRAFT_236563; calcium/calmodulin-dependent 3',5'-cyclic nucleotide phosphodiesterase: LOTGIDRAFT_138753; retinal rod rhodopsin-sensitive cGMP 3',5'-cyclic phosphodiesterase subunit delta: LOTGIDRAFT_228769; high affinity cGMP-specific 3',5'-cyclic phosphodiesterase 9: LOTGIDRAFT_132989, LOTGIDRAFT_157364, LOTGIDRAFT_183841; cGMP-specific 3',5'-cyclic phosphodiesterase, invertebrate: LOTGIDRAFT_222072, LOTGIDRAFT_71258; cGMP-dependent 3',5'-cyclic phosphodiesterase: LOTGIDRAFT_191781; cAMP and cAMP-inhibited cGMP 3',5'-cyclic phosphodiesterase 10: LOTGIDRAFT_106271, LOTGIDRAFT_228056, LOTGIDRAFT_228057; cGMP-inhibited 3',5'-cyclic phosphodiesterase A: LOTGIDRAFT_133480.
Guanine <=> GMP. GMP + Diphosphate <=> Guanine + 5-Phospho-alpha-D-ribose 1-diphosphate (R01229, EC 2.4.2.8). Catalysed by hypoxanthine phosphoribosyltransferase: LOTGIDRAFT_225737.
Xanthine <=> Xanthosine 5'-phosphate. Xanthosine 5'-phosphate + Diphosphate <=> Xanthine + 5-Phospho-alpha-D-ribose 1-diphosphate (R02142, EC 2.4.2.8). Catalysed by hypoxanthine phosphoribosyltransferase: LOTGIDRAFT_225737.
Xanthosine 5'-phosphate <=> Xanthosine. Xanthosine 5'-phosphate + H2O <=> Xanthosine + Orthophosphate (R02719, EC 3.1.3.5). Catalysed by 5'-nucleotidase: LOTGIDRAFT_162045, LOTGIDRAFT_169666, LOTGIDRAFT_190218, LOTGIDRAFT_197614, LOTGIDRAFT_209952; 5'-nucleotidase: LOTGIDRAFT_82528.
Xanthosine <=> Xanthine. Xanthosine + Orthophosphate <=> Xanthine + alpha-D-Ribose 1-phosphate (R02297, EC 2.4.2.1). Catalysed by purine-nucleoside phosphorylase: LOTGIDRAFT_161701, LOTGIDRAFT_223434.
1,7-Dimethylxanthine <=> 1,7-Dimethyluric acid. 1,7-Dimethylxanthine + Oxygen + H2O <=> 1,7-Dimethyluric acid + Hydrogen peroxide (R07977, EC 1.17.3.2). Catalysed by xanthine dehydrogenase/oxidase: LOTGIDRAFT_131803, LOTGIDRAFT_142910, LOTGIDRAFT_160669, LOTGIDRAFT_221063, LOTGIDRAFT_226623, LOTGIDRAFT_231915.
Deoxyguanosine <=> dGMP. dGMP + H2O <=> Deoxyguanosine + Orthophosphate (R01968, EC 3.1.3.5, 3.1.3.89). Catalysed by 5'-nucleotidase: LOTGIDRAFT_162045, LOTGIDRAFT_169666, LOTGIDRAFT_190218, LOTGIDRAFT_197614, LOTGIDRAFT_209952; 5'-deoxynucleotidase: LOTGIDRAFT_167561; 5'-nucleotidase: LOTGIDRAFT_82528.
Deoxyguanosine <=> Guanine. Deoxyguanosine + Orthophosphate <=> Guanine + 2-Deoxy-D-ribose 1-phosphate (R01969, EC 2.4.2.1). Catalysed by purine-nucleoside phosphorylase: LOTGIDRAFT_161701, LOTGIDRAFT_223434.
Dihydrofolate <=> Folate. Dihydrofolate + NAD+ <=> Folate + NADH + H+ (R02235, EC 1.5.1.3). Catalysed by dihydrofolate reductase: LOTGIDRAFT_155225, LOTGIDRAFT_162345.
Folate <=> Tetrahydrofolate. Tetrahydrofolate + 2 NAD+ <=> Folate + 2 NADH + 2 H+ (R00937, EC 1.5.1.3). Catalysed by dihydrofolate reductase: LOTGIDRAFT_155225, LOTGIDRAFT_162345.
Tetrahydrofolate <=> 10-Formyltetrahydrofolate. 10-Formyltetrahydrofolate + NADP+ + H2O <=> Tetrahydrofolate + CO2 + NADPH + H+ (R00941, EC 1.5.1.6). Catalysed by formyltetrahydrofolate dehydrogenase: LOTGIDRAFT_237306.
5,10-Methylenetetrahydrofolate <=> 5-Methyltetrahydrofolate. 5-Methyltetrahydrofolate + NADP+ <=> 5,10-Methylenetetrahydrofolate + NADPH + H+ (R01224, EC 1.5.1.53). Catalysed by methylenetetrahydrofolate reductase (NADPH): LOTGIDRAFT_214878.
Tetrahydrofolate <=> Folinic acid. Folinic acid + L-Glutamate <=> Tetrahydrofolate + N-Formyl-L-glutamate (R03189, EC 2.1.2.5). Catalysed by glutamate formiminotransferase / formiminotetrahydrofolate cyclodeaminase: LOTGIDRAFT_139083.
Folinic acid <=> 5,10-Methenyltetrahydrofolate. ATP + Folinic acid + H+ <=> ADP + Orthophosphate + 5,10-Methenyltetrahydrofolate (R02301, EC 6.3.3.2). Catalysed by 5-formyltetrahydrofolate cyclo-ligase: LOTGIDRAFT_194714.
5,10-Methenyltetrahydrofolate <=> 5-Formiminotetrahydrofolate. 5-Formiminotetrahydrofolate + H+ <=> 5,10-Methenyltetrahydrofolate + Ammonia (R02302, EC 4.3.1.4). Catalysed by glutamate formiminotransferase / formiminotetrahydrofolate cyclodeaminase: LOTGIDRAFT_139083.
Tetrahydrofolate <=> 10-Formyltetrahydrofolate. L-Methionyl-tRNA + 10-Formyltetrahydrofolate <=> Tetrahydrofolate + N-Formylmethionyl-tRNA (R03940, EC 2.1.2.9). Catalysed by methionyl-tRNA formyltransferase: LOTGIDRAFT_164740.
Tetrahydrofolate <=> 5,10-Methenyltetrahydrofolate. 5'-Phosphoribosylglycinamide + 5,10-Methenyltetrahydrofolate + H2O <=> 5'-Phosphoribosyl-N-formylglycinamide + Tetrahydrofolate (R04326, EC 2.1.2.2). Catalysed by phosphoribosylamine--glycine ligase / phosphoribosylglycinamide formyltransferase / phosphoribosylformylglycinamidine cyclo-ligase: LOTGIDRAFT_207583.
Folate <=> Tetrahydrofolate. Tetrahydrofolate + 2 NADP+ <=> Folate + 2 NADPH + 2 H+ (R00940, EC 1.5.1.3). Catalysed by dihydrofolate reductase: LOTGIDRAFT_155225, LOTGIDRAFT_162345.
Dihydrofolate <=> Folate. Dihydrofolate + NADP+ <=> Folate + NADPH + H+ (R02236, EC 1.5.1.3). Catalysed by dihydrofolate reductase: LOTGIDRAFT_155225, LOTGIDRAFT_162345.
Methanethiol <=> Hydrogen sulfide. Methanethiol + Oxygen + H2O <=> Hydrogen sulfide + Formaldehyde + Hydrogen peroxide (R01851, EC 1.8.3.4). Catalysed by methanethiol oxidase: LOTGIDRAFT_203681.
Thiosulfate <=> Sulfite. Thiosulfate + Cyanide ion <=> Sulfite + Thiocyanate (R01931, EC 2.8.1.1). Catalysed by thiosulfate/3-mercaptopyruvate sulfurtransferase: LOTGIDRAFT_115146, LOTGIDRAFT_218175, LOTGIDRAFT_237288.
ADP <=> AMP. ADP + H2O <=> AMP + Orthophosphate (R00122, EC 3.6.1.5). Catalysed by apyrase: LOTGIDRAFT_114621.
AMP <=> Adenosine. ATP + Adenosine <=> ADP + AMP (R00185, EC 2.7.1.20). Catalysed by adenosine kinase: LOTGIDRAFT_179011, LOTGIDRAFT_210552.
Adenosine <=> Adenine. Adenosine + Orthophosphate <=> Adenine + alpha-D-Ribose 1-phosphate (R01561, EC 2.4.2.1). Catalysed by purine-nucleoside phosphorylase: LOTGIDRAFT_161701, LOTGIDRAFT_223434.
AMP <=> Adenine. AMP + Diphosphate <=> Adenine + 5-Phospho-alpha-D-ribose 1-diphosphate (R00190, EC 2.4.2.7). Catalysed by adenine phosphoribosyltransferase: LOTGIDRAFT_229807.
ATP <=> 3',5'-Cyclic AMP. ATP <=> 3',5'-Cyclic AMP + Diphosphate (R00089, EC 4.6.1.1). Catalysed by adenylate cyclase 1: LOTGIDRAFT_141290; adenylate cyclase 2: LOTGIDRAFT_115371; adenylate cyclase 5: LOTGIDRAFT_135033; adenylate cyclase 9: LOTGIDRAFT_136233.
3',5'-Cyclic AMP <=> AMP. 3',5'-Cyclic AMP + H2O <=> AMP (R00191, EC 3.1.4.17, 3.1.4.53). Catalysed by cAMP-specific phosphodiesterase 4: LOTGIDRAFT_112143; dual 3',5'-cyclic-AMP and -GMP phosphodiesterase 11: LOTGIDRAFT_156431, LOTGIDRAFT_236563; calcium/calmodulin-dependent 3',5'-cyclic nucleotide phosphodiesterase: LOTGIDRAFT_138753; cGMP-dependent 3',5'-cyclic phosphodiesterase: LOTGIDRAFT_191781; high affinity cAMP-specific and IBMX-insensitive 3',5'-cyclic phosphodiesterase 8: LOTGIDRAFT_126656; cAMP and cAMP-inhibited cGMP 3',5'-cyclic phosphodiesterase 10: LOTGIDRAFT_106271, LOTGIDRAFT_228056, LOTGIDRAFT_228057; cGMP-inhibited 3',5'-cyclic phosphodiesterase A: LOTGIDRAFT_133480.
dATP <=> dADP. dATP + Pyruvate <=> dADP + Phosphoenolpyruvate (R01138, EC 2.7.1.40). Catalysed by pyruvate kinase: LOTGIDRAFT_199626, LOTGIDRAFT_217490.
dADP <=> dAMP. ATP + dAMP <=> ADP + dADP (R01547, EC 2.7.4.3). Catalysed by adenylate kinase: LOTGIDRAFT_113888, LOTGIDRAFT_188991, LOTGIDRAFT_195378, LOTGIDRAFT_199862, LOTGIDRAFT_207121; adenylate kinase: LOTGIDRAFT_207723; adenylate/nucleoside-diphosphate kinase: LOTGIDRAFT_105959, LOTGIDRAFT_62291.
dAMP <=> Deoxyadenosine. dAMP + H2O <=> Deoxyadenosine + Orthophosphate (R02088, EC 3.1.3.5, 3.1.3.89). Catalysed by 5'-nucleotidase: LOTGIDRAFT_162045, LOTGIDRAFT_169666, LOTGIDRAFT_190218, LOTGIDRAFT_197614, LOTGIDRAFT_209952; 5'-deoxynucleotidase: LOTGIDRAFT_167561; 5'-nucleotidase: LOTGIDRAFT_82528.
Deoxyadenosine <=> Deoxyinosine. Deoxyadenosine + H2O <=> Deoxyinosine + Ammonia (R02556, EC 3.5.4.4). Catalysed by adenosine deaminase: LOTGIDRAFT_138054, LOTGIDRAFT_171847; adenosine deaminase CECR1: LOTGIDRAFT_163013, LOTGIDRAFT_215090.
Deoxyadenosine <=> Adenine. Deoxyadenosine + Orthophosphate <=> Adenine + 2-Deoxy-D-ribose 1-phosphate (R02557, EC 2.4.2.1). Catalysed by purine-nucleoside phosphorylase: LOTGIDRAFT_161701, LOTGIDRAFT_223434.
Sulfite <=> Sulfate. Sulfite + Oxygen + H2O <=> Sulfate + Hydrogen peroxide (R00533, EC 1.8.3.1). Catalysed by sulfite oxidase: LOTGIDRAFT_125904.
Hydrogen sulfide <=> S-Sulfanylglutathione. Hydrogen sulfide + Glutathione + Quinone <=> S-Sulfanylglutathione + Hydroquinone (R11929, EC 1.8.5.8). Catalysed by eukaryotic sulfide quinone oxidoreductase: LOTGIDRAFT_234113.
S-Sulfanylglutathione <=> Sulfite. S-Sulfanylglutathione + Oxygen + H2O <=> Glutathione + Sulfite (R08678, EC 1.13.11.18). Catalysed by sulfur dioxygenase: LOTGIDRAFT_218798.
Cob(I)yrinate a,c diamide <=> Adenosyl cobyrinate a,c diamide. Cob(I)yrinate a,c diamide + ATP <=> Adenosyl cobyrinate a,c diamide + Triphosphate (R05220, EC 2.5.1.17). Catalysed by cob(I)alamin adenosyltransferase: LOTGIDRAFT_214269.
1-(5'-Phosphoribosyl)-5-amino-4-imidazolecarboxamide <=> 5-Amino-4-imidazolecarboxyamide. 1-(5'-Phosphoribosyl)-5-amino-4-imidazolecarboxamide + Diphosphate <=> 5-Amino-4-imidazolecarboxyamide + 5-Phospho-alpha-D-ribose 1-diphosphate (R04378, EC 2.4.2.7). Catalysed by adenine phosphoribosyltransferase: LOTGIDRAFT_229807.
